One subsystem of 2702.174 (emmamglass/Gardnerella_Pangenome), a genome-scale metabolic model of Gardnerella vaginalis: 4 reactions and 4 genes.
The model file names no subsystems; reactions are grouped by the subsystem or pathway that their identifiers have in BiGG, VMH, KEGG or MetaCyc, so a group may be only a fragment of its pathway.
Identifiers like phr:C6569_00880 are KEGG genes, often of other species, which seem to stand in for this genome's matching genes.

- NAD + Vanillin + H2O <=> NADH + Vanillate + 2 H+ in the cytosol. vanillin:NAD oxidoreductase (EC 1.2.1.67), encoded by phr:C6569_00880.
- Benzamide + H2O => NH3 + Benzoate in the cytosol. Acylamide aminohydrolase (EC 3.5.1.4), encoded by lagg:B0E33_10030 or vei:Veis_0353.
- Nitrobenzol + NADPH + H+ <=> Nitrosobenzene + H2O + NADP in the cytosol. nitrosobenzene:NADP+ oxidoreductase (EC 1.7.1.-), encoded by ag:AAK26512.
- NADPH + H+ + Nitrosobenzene <=> N-Hydroxyarylamine + NADP in the cytosol. hydroxylaminobenzene:NADP+ oxidoreductase (EC 1.7.1.-), encoded by ag:AAK26512.

Genes: phr:C6569_00880, lagg:B0E33_10030, vei:Veis_0353, ag:AAK26512

Subsystem: Aminobenzoate degradation